One subsystem of PlantCoreMetabolism v1.3.0 (NAMlab/PlantEd), a genome-scale metabolic model of an organism or community that the file does not name: 3 reactions.

- LEU + 2-KETOGLUTARATE ⇌ GLT + 2K-4CH3-PENTANOATE in the plastid. BRANCHED-CHAINAMINOTRANSFERLEU-RXN:Branched-chain amino acid aminotransferase (EC 2.6.1.42), no gene assigned.
- LEU + 2-KETOGLUTARATE ⇌ GLT + 2K-4CH3-PENTANOATE in the plastid. BRANCHED-CHAINAMINOTRANSFERLEU-RXN:Branched-chain amino acid aminotransferase (EC 2.6.1.42), no gene assigned.
- LEU + 2-KETOGLUTARATE ⇌ GLT + 2K-4CH3-PENTANOATE in the plastid. BRANCHED-CHAINAMINOTRANSFERLEU-RXN:Branched-chain amino acid aminotransferase (EC 2.6.1.42), no gene assigned.

Subsystem: leucinedegradationIII